Pathway: Nitrogen cycle - Synechococcus elongatus PCC 7942 = FACHB-805
KEGG pathway syf01310
Organism: Synechococcus elongatus PCC 7942 = FACHB-805 (Prokaryotes > Bacteria > Cyanobacteriota > Synechococcus)
The steps and any description are KEGG's general ones. This genome's genes are matched to them by orthology.
Class: Pathway map

This map is essentially the same as map00910 Nitrogen metabolism, but an emphasis here is how chemical compounds are transformed as a biogeochemical cycle and how different microorganisms are involved in specific transformation processes represented by KEGG module M numbers. They include: nitrogen fixation of converting atmospheric nitrogen to ammonia by diazotrophs, such as Rhizobium and Klebsiella, nitrification or oxidation of ammonia to nitrite and nitrate by denitrifying bacteria, such as Nitrosospira, denitrification or reduction of nitrate ultimately to molecular nitrogen by denitrifying bacteria, such as Pseudomonas, dissimilatory nitrate reduction from nitrate to ammonia by many bacteria including Enterobacteria, and annamox or anaerobic ammonium oxidation for conversion of nitrite and ammonium ion directly to molecular nitrogen by certain Planctomycetota. In the nitrogen cycle, eukaryotes are involved only in the energy-consuming assimilatory nitrate reduction. More details of organism groups responsible for each transformation step can be viewed from Taxonomy mapping.

Assimilatory nitrate reduction, nitrate => ammonia (module M00531, complete in this genome):
(1) Nitrate => Nitrite. Nitrite + H2O + 2 Oxidized ferredoxin <=> Nitrate + 2 Reduced ferredoxin (R00791, EC 1.7.7.2). Catalysed by ferredoxin-nitrate reductase: Synpcc7942_1235.
(2) Nitrite => Ammonia. Ammonia + 2 H2O + 6 Oxidized ferredoxin <=> Nitrite + 6 Reduced ferredoxin + 6 H+ (R00790, EC 1.7.7.1). Catalysed by ferredoxin-nitrite reductase: Synpcc7942_1240, Synpcc7942_1851.

Modules complete in this genome:
Assimilatory nitrate reduction, nitrate => ammonia (M00531)
